Lactobacillus rhamnosus 2166 (Tjmoutinho/Lactobacillus): Drug metabolism - cytochrome P450
Organism: Lacticaseibacillus rhamnosus
3 reactions and 3 genes.
The model file names no subsystems; reactions are grouped by the subsystem or pathway that their identifiers have in BiGG, VMH, KEGG or MetaCyc, so a group may be only a fragment of its pathway.

- NAD + 4-Hydroxy-5-phenyltetrahydro-1,3-oxazin-2-one <-> NADH + H+ + 5-Phenyl-1,3-oxazinane-2,4-dione in the cytosol. 4-hydroxy-5-phenyltetrahydro-1,3-oxazin-2-one:NAD+ oxidoreductase (EC 1.1.1.1), encoded by 1381116_._3_._peg_._61 or 1381116_._3_._peg_._706 or 1381116_._3_._peg_._707.
- NADH + H+ + Aldophosphamide <-> NAD + Alcophosphamide in the cytosol. alcophosphamide:NAD+ oxidoreductase (EC 1.1.1.1), encoded by 1381116_._3_._peg_._61 or 1381116_._3_._peg_._706 or 1381116_._3_._peg_._707.
- NAD + 2-Phenyl-1,3-propanediol monocarbamate <-> NADH + H+ + 3-Carbamoyl-2-phenylpropionaldehyde in the cytosol. 2-phenyl-1,3-propanediol monocarbamate:NAD+ oxidoreductase (EC 1.1.1.1), encoded by 1381116_._3_._peg_._61 or 1381116_._3_._peg_._706 or 1381116_._3_._peg_._707.

Genes: 1381116_._3_._peg_._61, 1381116_._3_._peg_._706, 1381116_._3_._peg_._707